One subsystem of AGORA2 Escherichia coli DEC9C, a genome-scale metabolic model of Escherichia coli DEC9C, version 2.01: 19 reactions and 26 genes.

1. L-aspartate oxidase, EC 1.4.3.16
   L-aspartate + H2O + O2 -> Hydrogen peroxide + Ammonium + Oxaloacetate  (cytosol)
   Genes: WP_001094499.1 or BD56_RS09925
   MetaNetX MNXR81763

2. L-aspartate oxidase, EC 1.4.3.16
   L-aspartate + Fumarate -> H+ + Iminoaspartate + Succinate  (cytosol)

3. quinolinate synthase, EC 4.1.99.-
   Dihydroxyacetone phosphate + Iminoaspartate -> 2 H2O + phosphate + quinolinate(2-)  (cytosol)
   Genes: 868177.3.810.peg
   MetaNetX MNXR84092

4. Nicotinate-Nucleotide Diphosphorylase (Carboxylating), EC 2.4.2.19
   2 H+ + 5-Phospho-alpha-D-ribose 1-diphosphate + quinolinate(2-) -> CO2 + Nicotinate D-ribonucleotide + Diphosphate  (cytosol)
   Genes: 868177.3.102.peg
   Rhea 12736; KEGG R03348; MetaNetX MNXR101980

5. Nicotinate-Nucleotide Adenylyltransferase, EC 2.7.7.1, 2.7.7.18
   ATP + H+ + Nicotinate D-ribonucleotide -> Deamino-NAD+ + Diphosphate  (cytosol)
   Genes: 868177.3.713.peg
   Rhea 22863; KEGG R03005; MetaNetX MNXR101978

6. NAD synthase (nh3), EC 6.3.1.5, 6.3.5.1
   ATP + Deamino-NAD+ + Ammonium -> AMP + H+ + NAD+ + Diphosphate  (cytosol)
   Genes: 868177.3.2077.peg
   Rhea 21191; KEGG R00189; MetaNetX MNXR101897

7. NAD Synthase (Glutamine-Hydrolysing), EC 6.3.5.1
   ATP + Deamino-NAD+ + L-glutamine + H2O -> AMP + L-glutamate + H+ + NAD+ + Diphosphate  (cytosol)
   Genes: WP_000970119.1
   Rhea 24387; KEGG R00257; MetaNetX MNXR97678

8. Nicotinate-nucleotide dimethylbenzimidazole phosphoribosyltransferase, EC 2.4.2.21
   5,6-Dimethylbenzimidazole + Nicotinate D-ribonucleotide -> N1-(5-Phospho-alpha-D-ribosyl)-5,6-dimethylbenzimidazole + H+ + Nicotinate  (cytosol)
   Genes: WP_001193786.1 or BD56_RS13180
   MetaNetX MNXR3837

9. NAPRTase, EC 2.4.2.11
   H+ + Nicotinate + 5-Phospho-alpha-D-ribose 1-diphosphate -> Nicotinate D-ribonucleotide + Diphosphate  (cytosol)
   Genes: WP_001297200.1 or BD56_RS18795
   MetaNetX MNXR101910

10. Nicotinate D-Ribonucleotide Phosphohydrolase, EC 3.1.3.-, 3.1.3.5
   H2O + Nicotinate D-ribonucleotide -> Nicotinate D-ribonucleoside + phosphate  (cytosol)
   Genes: BD56_RS21370
   Rhea 30938; KEGG R03346; MetaNetX MNXR102027

11. nucleotide phosphatase, EC 2.4.2.1
   H+ + Nicotinate + alpha-D-Ribose 1-phosphate <-> Nicotinate D-ribonucleoside + phosphate  (cytosol)
   Genes: BD56_RS00525 or (WP_000084575.1 or WP_000224877.1)
   MetaNetX MNXR3856

12. L-aspartate oxidase, EC 1.4.3.16
   L-aspartate + O2 -> Hydrogen peroxide + H+ + Iminoaspartate  (cytosol)
   Genes: 868177.3.3072.peg
   MetaNetX MNXR81767

13. NAD Kinase, EC 2.7.1.23
   ATP + NAD+ -> ADP + H+ + NADP+  (cytosol)
   Genes: BD56_RS09705
   Rhea 18632; KEGG R00104; MetaNetX MNXR101882

14. NAD kinase (dTTP), EC 2.7.1.23
   dTTP + NAD+ -> dTDP + H+ + NADP+  (cytosol)
   Genes: BD56_RS09705
   MetaNetX MNXR94325

15. nicotinamide-nucleotide adenylyltransferase, EC 2.7.7.1, 2.7.7.18
   ATP + H+ + NMN -> NAD+ + Diphosphate  (cytosol)
   Genes: BD56_RS00495 or BD56_RS20505
   Rhea 21363; KEGG R00137; MetaNetX MNXR95841

16. NMN phosphatase, EC 3.1.3.2
   ADP + H+ + NMN -> ATP + N-Ribosylnicotinamide  (cytosol)
   Genes: BD56_RS00495 or BD56_RS23710
   MetaNetX MNXR4644

17. Purine-Nucleoside Phosphorylase, EC 2.4.2.-, 2.4.2.1
   phosphate + N-Ribosylnicotinamide <-> H+ + Nicotinamide + alpha-D-Ribose 1-phosphate  (cytosol)
   Genes: BD56_RS00525 or (WP_000224877.1 or WP_000084575.1)
   KEGG R02294; MetaNetX MNXR103048

18. nicotinamidase, EC 3.5.1.19
   H2O + Nicotinamide -> Nicotinate + Ammonium  (cytosol)
   Genes: BD56_RS14320
   MetaNetX MNXR83458

19. NAD(P) transhydrogenase (B-specific), EC 1.6.1.1
   NAD+ + NADPH <-> NADH + NADP+  (cytosol)
   Genes: (BD56_RS04440 or WP_001120810.1) or BD56_RS15360 or (BD56_RS15365 or WP_000014036.1)
   MetaNetX MNXR3771

Genes: WP_001094499.1, BD56_RS09925, 868177.3.3072.peg, BD56_RS09705, 868177.3.2077.peg, WP_000970119.1, WP_001297200.1, BD56_RS18795, BD56_RS00495, BD56_RS20505, BD56_RS23710, BD56_RS14320, 868177.3.713.peg, WP_001193786.1, BD56_RS13180, 868177.3.102.peg, BD56_RS00525, WP_000084575.1, WP_000224877.1, BD56_RS21370, 868177.3.810.peg, BD56_RS04440, WP_001120810.1, BD56_RS15360, BD56_RS15365, WP_000014036.1

Subsystem: NAD metabolism